One subsystem of Homo sapiens (RyanYip-Kat/scCompass), a genome-scale metabolic model of Homo sapiens: 3 reactions and 9 genes.

reaction | equation | compartment | EC | gene rule | PMID
Acyl-CoA dehydrogenase (butanoyl-CoA), mitochondrial | Butanoyl-CoA + FAD -> Crotonoyl-CoA + FADH2 | mitochondria | 1.3.3.6, 1.3.8.1, 1.3.8.7 | ACADM or ACADSB or ACAD9 or ACAD11 or ACAD8 or ACADS or ACAD10 | -
3-hydroxybutyryl-CoA dehydratase, mitochondrial | Crotonoyl-CoA + H2O <-> (R)-3-Hydroxybutyryl-CoA | mitochondria | 4.2.1.55 | ECHDC2 | -
3-Hydroxybutanoate:NAD+ oxidoreductase, mitochondria | (R)-3-Hydroxybutanoate + NAD+ <-> Acetoacetate + H+ + NADH | mitochondria | 1.1.1.30 | BDH1 or BDH1 or BDH1 | -

Subsystem: Butanoate Metabolism